Phenylobacterium-zucineum (paromita98/RECONSTRUCTION-OF-GENOME-SCALE-METABOLIC-MODEL): betaxanthin biosynthesis (via dopamine)
Organism: Phenylobacterium zucineum
6 reactions and 1 gene.

1. L-Tryptophan decarboxy-lyase (rxn00484_c0), EC 4.1.1.28, 4.1.1.26, 4.1.1.27
   H+ + L-Tryptophan -> CO2 + Tryptamine  (cytosol)

2. L-phenylalanine carboxy-lyase (phenylethylamine-forming) (rxn00497_c0), EC 4.1.1.28, 4.1.1.26, 4.1.1.27
   H+ + L-Phenylalanine -> CO2 + Phenethylamine  (cytosol)

3. L-tyrosine carboxy-lyase (tyramine-forming) (rxn00529_c0), EC 4.1.1.28, 4.1.1.25
   H+ + L-Tyrosine -> CO2 + Tyramine  (cytosol)
   Genes: NC_011144_1_765950_764532

4. 3,4-Dihydroxy-L-phenylalanine carboxy-lyase (rxn01499_c0), EC 4.1.1.28, 4.1.1.25
   H+ + L-Dopa -> CO2 + Dopamine  (cytosol)
   Genes: NC_011144_1_765950_764532

5. 5-Hydroxy-L-tryptophan decarboxy-lyase (rxn01948_c0), EC 4.1.1.28, 4.1.1.26, 4.1.1.27
   H+ + 5-Hydroxy-L-tryptophan -> CO2 + Serotonin  (cytosol)

6. 5-Hydroxykynurenamine decarboxy-lyase (rxn03360_c0), EC 4.1.1.28, 4.1.1.26, 4.1.1.27
   H+ + 5-Hydroxykynurenine -> CO2 + 5-Hydroxykynurenamine  (cytosol)